Path2Models BMID000000141843: Butanoate metabolism
Organism: Clostridium botulinum (strain Loch Maree / Type A3)
26 reactions and 42 genes.
The model assigns no subsystems; reactions are grouped by the KEGG pathway of their KEGG reaction, so a group may be only a fragment of its pathway. Arrows are two-way because the pipeline did not curate directions.

1. succinyl-CoA:acetoacetate CoA-transferase (MNXR3946_i), EC 2.8.3.5
   acetoacetate + succinyl-CoA(5-) ⇌ acetoacetyl-CoA(4-) + succinate(2-)  (intracellular)
   Genes: CLK_2239

2. Acetyl-CoA:acetyl-CoA C-acetyltransferase (MNXR341_i), EC 2.3.1.16, 2.3.1.9
   CoA + acetoacetyl-CoA(4-) ⇌ 2 acetyl-CoA(4-)  (intracellular)
   Genes: CLK_2598

3. Acetyl-CoA:formate C-acetyltransferase (MNXR4175_i), EC 1.97.1.4, 2.3.1.54
   CoA + pyruvate ⇌ acetyl-CoA(4-) + formate  (intracellular)
   Genes: CLK_0644 or CLK_1571 or CLK_2581 or CLK_2613 or CLK_0101 or CLK_1094 or CLK_1095 or CLK_1097 or CLK_1098 or MetaCyc_GH05_1305_MONOMER or MetaCyc_GH05_2227_MONOMER or MetaCyc_GH05_3235_MONOMER or MetaCyc_GH05_3267_MONOMER

4. Butanoyl-CoA:acetate CoA-transferase (MNXR980_i), EC 2.8.3.8
   acetyl-CoA(4-) + butyrate ⇌ butanoyl-CoA + acetate  (intracellular)
   Genes: CLK_2238 or MetaCyc_GH05_2889_MONOMER

5. acetyl-CoA: 4-hydroxybutanoate CoA transferase (MNXR16028_i), EC 2.8.3.-
   acetyl-CoA(4-) + 4-hydroxybutyrate ⇌ 4-hydroxybutyryl-CoA(4-) + acetate  (intracellular)

6. 4-hydroxybutanoyl-CoA hydro-lyase (MNXR9004_i), EC 4.2.1.120
   H2O + vinylacetyl-CoA(4-) ⇌ 4-hydroxybutyryl-CoA(4-)  (intracellular)

7. Butanoyl-CoA:oxygen 2-oxidoreductase (MNXR54960_i), EC 1.3.3.6, 1.3.8.1, 1.3.8.7, 1.3.99.-, 1.3.99.2, 1.3.99.3
   H(+) + crotonoyl-CoA(4-) + FADH2 ⇌ H(+) + butanoyl-CoA + FAD  (intracellular)
   Genes: CLK_2597

8. Butanoyl-CoA:(acceptor) 2,3-oxidoreductase (MNXR410_i), EC 1.3.1.44, 1.3.8.1, 1.3.99.2
   H(+) + NADH(2-) + crotonoyl-CoA(4-) ⇌ butanoyl-CoA + NAD(+)  (intracellular)
   Genes: CLK_2597

9. butanoyl-CoA:phosphate butanoyltransferase (MNXR5821_i), EC 2.3.1.19
   CoA + butanoyl phosphate(2-) ⇌ butanoyl-CoA + phosphate  (intracellular)
   Genes: CLK_2870 or MetaCyc_GH05_3522_MONOMER

10. butanal:NAD+ oxidoreductase (CoA-acylating) (MNXR5687_i), EC 1.2.1.10, 1.2.1.57
   H(+) + NADH(2-) + butanoyl-CoA ⇌ butanal + CoA + NAD(+)  (intracellular)
   Genes: CLK_1561 or CLK_3533

11. R03544 (MNXR15352_i), EC 1.1.1.-
   H(+) + NADH(2-) + butanal ⇌ butan-1-ol + NAD(+)  (intracellular)
   Genes: CLK_0850 or MetaCyc_GH05_1511_MONOMER or MetaCyc_GH05_1764_MONOMER

12. R03545 (MNXR5472_i), EC 1.1.1.-
   H(+) + butanal + NADPH ⇌ butan-1-ol + NADP(+)  (intracellular)
   Genes: CLK_0850 or MetaCyc_GH05_1764_MONOMER

13. (S)-3-Hydroxybutanoyl-CoA:NADP+ oxidoreductase (MNXR5688_i), EC 1.1.1.157, 1.1.1.35
   H(+) + acetoacetyl-CoA(4-) + NADPH ⇌ (S)-3-hydroxybutanoyl-CoA(4-) + NADP(+)  (intracellular)
   Genes: CLK_2599

14. (S)-3-Hydroxybutanoyl-CoA hydro-lyase (MNXR1863_i), EC 4.2.1.-, 4.2.1.116, 4.2.1.17, 4.2.1.55
   H2O + crotonoyl-CoA(4-) ⇌ (S)-3-hydroxybutanoyl-CoA(4-)  (intracellular)
   Genes: CLK_2600 or MetaCyc_GH05_3254_MONOMER

15. (S)-3-Hydroxybutanoyl-CoA:NAD+ oxidoreductase (MNXR2899_i), EC 1.1.1.157, 1.1.1.211, 1.1.1.35
   H(+) + NADH(2-) + acetoacetyl-CoA(4-) ⇌ (S)-3-hydroxybutanoyl-CoA(4-) + NAD(+)  (intracellular)
   Genes: CLK_2599

16. 4-Hydroxybutanoate:NAD+ oxidoreductase (MNXR5495_i), EC 1.1.1.61
   H(+) + NADH(2-) + 4-oxobutanoate ⇌ 4-hydroxybutyrate + NAD(+)  (intracellular)

17. butanal:NADP+ oxidoreductase (CoA-acylating) (MNXR6304_i), EC 1.2.1.10, 1.2.1.57
   H(+) + butanoyl-CoA + NADPH ⇌ butanal + CoA + NADP(+)  (intracellular)
   Genes: MetaCyc_GH05_386_MONOMER

18. Butanoate:CoA ligase (AMP-forming) (MNXR2039_i), EC 6.2.1.2, 6.2.1.30
   diphosphate(3-) + AMP + butanoyl-CoA ⇌ CoA + ATP + butyrate  (intracellular)
   Genes: CLK_2238

19. ATP:butanoate 1-phosphotransferase (MNXR6040_i), EC 2.7.2.7
   ATP + butyrate ⇌ butanoyl phosphate(2-) + ADP  (intracellular)
   Genes: CLK_2869 or CLK_2871 or MetaCyc_GH05_3521_MONOMER or MetaCyc_GH05_3523_MONOMER

20. pyruvate:ferredoxin 2-oxidoreductase (CoA-acetylating) (MNXR56605_i), EC 1.2.7.-, 1.2.7.1
   H(+) + CO(2) + reduced ferredoxin + acetyl-CoA(4-) ⇌ CoA + oxidized ferredoxin + pyruvate  (intracellular)
   Genes: CLK_0631 or CLK_2145 or CLK_0101 or CLK_0644 or CLK_1094 or CLK_1095 or CLK_1097 or CLK_1098 or CLK_1571 or CLK_2581 or CLK_2613 or MetaCyc_GH05_1292_MONOMER or MetaCyc_GH05_2796_MONOMER

21. pyruvate:pyruvate acetaldehydetransferase (decarboxylating) (MNXR392_i), EC 2.2.1.6, 4.1.3.18
   H(+) + 2 pyruvate ⇌ CO(2) + 2-acetyllactate  (intracellular)

22. L-glutamate 1-carboxy-lyase (4-aminobutanoate-forming) (MNXR31600_i), EC 4.1.1.15, 4.1.1.19
   H(+) + L-glutamate ⇌ CO(2) + 4-aminobutanoate  (intracellular)
   Genes: CLK_1372 or MetaCyc_GH05_2028_MONOMER

23. Glutaconyl-1-CoA carboxy-lyase (MNXR8533_i), EC 1.3.8.6, 4.1.1.70
   H(+) + trans-glutaconyl-CoA ⇌ CO(2) + crotonoyl-CoA(4-)  (intracellular)

24. (3R)-3-Hydroxybutanoyl-CoA hydro-lyase (MNXR154_i), EC 1.1.1.36, 4.2.1.55
   H2O + crotonoyl-CoA(4-) ⇌ (R)-3-hydroxybutanoyl-CoA(4-)  (intracellular)
   Genes: CLK_2600 or MetaCyc_GH05_3254_MONOMER

25. Vinylacetyl-CoA delta3-delta2-isomerase (MNXR6253_i), EC 5.3.3.3
   crotonoyl-CoA(4-) ⇌ vinylacetyl-CoA(4-)  (intracellular)

26. R03937 (MNXR59568_i), EC 4.2.1.-
   4 H(+) + H2O + trans-glutaconyl-CoA ⇌ 3 H(+) + 2-Hydroxyglutaryl-CoA  (intracellular)
   Genes: MetaCyc_GH05_1689_MONOMER or MetaCyc_GH05_1690_MONOMER or MetaCyc_GH05_2286_MONOMER